One subsystem of bg11-EX_photon_e:95.61-ethylene_28Context_Model (extrevaro/e-merlin), a genome-scale metabolic model of an organism or community that the file does not name: 6 reactions and 6 genes.
The model file names no subsystems; reactions are grouped by the subsystem or pathway that their identifiers have in BiGG, VMH, KEGG or MetaCyc, so a group may be only a fragment of its pathway.

1. Carbamate kinase, EC 2.7.2.2
   ATP C10H12N5O13P3 + CO2 + Ammonium -> ADP C10H12N5O10P2 + 2 H+ + Carbamoyl phosphate  (cytosol)
   Genes: SGL_RS18255

2. Glycine cleavage system, cytosol, EC 1.4.4.2, 1.8.1.4, 2.1.2.10
   Nicotinamide adenine dinucleotide - reduced + CO2 + Ammonium + 5,10-Methylenetetrahydrofolate -> Nicotinamide adenine dinucleotide + 5,6,7,8-Tetrahydrofolate + Glycine  (cytosol)
   Genes: SGL_RS12745

3. L-glutamate ferredoxin oxidoreductase, EC 1.4.7.1
   2 H+ + 2-Oxoglutarate + 2 Reduced ferredoxin + L-Glutamine -> 2 L-Glutamate + 2 Oxidized ferredoxin  (cytosol)
   Genes: SGL_RS17380

4. Ferredoxin-nitrate reductase, EC 1.7.7.2
   2 H+ + 2 Reduced ferredoxin + Nitrate -> H2O + 2 Oxidized ferredoxin + Nitrite  (cytosol)
   Genes: SGL_RS06575

5. Ferredoxin-Nitrite Reductase, EC 1.7.7.1
   8 H+ + 6 Reduced ferredoxin + Nitrite -> 2 H2O + Ammonium + 6 Oxidized ferredoxin  (cytosol)
   Genes: SGL_RS14775

6. Cyanate aminohydrolase, EC 4.2.1.104
   3 H+ + Bicarbonate + Cyanate -> 2 CO2 + Ammonium  (cytosol)
   Genes: SGL_RS14780

Genes: SGL_RS18255, SGL_RS12745, SGL_RS17380, SGL_RS06575, SGL_RS14775, SGL_RS14780

Subsystem: Nitrogen metabolism